Biopterin metabolism in Homo sapiens
Subsystem of blankName (saracardoso/Metabolic_Models), a genome-scale metabolic model of Homo sapiens. It holds 27 reactions and 12 genes.

1. MAR04160, EC 3.5.4.16
   GTP + H2O -> 6-[(1S,2R)-1,2-dihydroxy-3-triphosphooxypropyl]-7,8-dihydropterin + formate + H+  (cytosol)
   Genes: GCH1
   Evidence: PMID 10727395

2. MAR04163, EC 4.2.3.12
   6-[(1S,2R)-1,2-dihydroxy-3-triphosphooxypropyl]-7,8-dihydropterin -> 6-pyruvoyltetrahydropterin + triphosphate  (cytosol)
   Genes: PTS
   Evidence: PMID 7493990

3. MAR04165, EC 1.1.1.153
   6-pyruvoyltetrahydropterin + 2 H+ + 2 NADPH <-> 2 NADP+ + tetrahydrobiopterin  (cytosol)
   Genes: SPR

4. MAR04523, EC 1.5.1.34
   dihydrobiopterin + H+ + NADPH <-> NADP+ + tetrahydrobiopterin  (cytosol)
   Genes: QDPR
   Evidence: PMID 7317032

5. L-Tryptophan, Tetrahydrobiopterin:Oxygen Oxidoreductase (5-Hydroxylating), EC 1.14.16.4
   O2 + tetrahydrobiopterin + tryptophan -> 5-hydroxy-L-tryptophan + dihydrobiopterin + H2O  (cytosol)
   Genes: TPH1 or TPH2 Closed in the default model.

6. MAR08740
   5-methyl-THF + dihydrobiopterin -> 5,10-methylene-THF + H+ + tetrahydrobiopterin  (cytosol) Closed in the default model.

7. MAR04166, EC 1.1.1.153, 1.1.1.220
   6-pyruvoyltetrahydropterin + H+ + NADPH -> 6-lactoyl-5,6,7,8-tetrahydropterin + NADP+  (cytosol)
   Genes: SPR
   Evidence: PMID 1883349, 2511841 Closed in the default model.

8. MAR04167, EC 1.1.1.153
   6-lactoyl-5,6,7,8-tetrahydropterin + H+ + NADPH -> NADP+ + tetrahydrobiopterin  (cytosol)
   Genes: SPR
   Evidence: PMID 1883349 Closed in the default model.

9. MAR04816, EC 3.1.3.1
   6-[(1S,2R)-1,2-dihydroxy-3-triphosphooxypropyl]-7,8-dihydropterin + 3 H2O -> dihydroneopterin + 2 H+ + 3 Pi  (cytosol)
   Genes: ALPL or ALPP or ALPG or ALPI
   Evidence: PMID 1730777 Closed in the default model.

10. MAR04817, EC 3.5.4.16
   2,5-diamino-6-(5-triphosphoryl-3,4-trihydroxy-2-oxopentyl)-amino-4-oxopyrimidine <-> 6-[(1S,2R)-1,2-dihydroxy-3-triphosphooxypropyl]-7,8-dihydropterin + H2O  (cytosol)
   Genes: GCH1
   Evidence: PMID 10727395

11. MAR04833, EC 3.5.4.16
   2,5-diaminopyrimidine nucleoside triphosphate + formate + H+ <-> formamidopyrimidine nucleoside triphosphate + H2O  (cytosol)
   Genes: GCH1
   Evidence: PMID 10727395

12. MAR04162, EC 3.5.4.16
   GTP + H2O -> 6-[(1S,2R)-1,2-dihydroxy-3-triphosphooxypropyl]-7,8-dihydropterin + formate + H+  (nucleus)
   Genes: GCH1
   Evidence: PMID 10727395

13. MAR04818, EC 3.5.4.16
   2,5-diamino-6-(5-triphosphoryl-3,4-trihydroxy-2-oxopentyl)-amino-4-oxopyrimidine <-> 6-[(1S,2R)-1,2-dihydroxy-3-triphosphooxypropyl]-7,8-dihydropterin + H2O  (nucleus)
   Genes: GCH1
   Evidence: PMID 10727395

14. MAR08738, EC 4.2.3.12
   6-[(1S,2R)-1,2-dihydroxy-3-triphosphooxypropyl]-7,8-dihydropterin -> 6-pyruvoyltetrahydropterin + triphosphate  (nucleus)
   Genes: PTS

15. MAR08739, EC 1.1.1.153
   6-pyruvoyltetrahydropterin + 2 H+ + 2 NADPH -> 2 NADP+ + tetrahydrobiopterin  (nucleus)
   Genes: SPR

16. MAR04834, EC 3.5.4.16
   2,5-diaminopyrimidine nucleoside triphosphate + formate + H+ <-> formamidopyrimidine nucleoside triphosphate + H2O  (nucleus)
   Genes: GCH1
   Evidence: PMID 10727395

17. MAR04169, EC 3.5.4.16
   GTP + H2O -> formamidopyrimidine nucleoside triphosphate  (cytosol)
   Genes: GCH1
   Evidence: PMID 10727395

18. MAR04170, EC 3.5.4.16
   GTP + H2O -> formamidopyrimidine nucleoside triphosphate  (nucleus)
   Genes: GCH1
   Evidence: PMID 10727395

19. MAR04539, EC 4.2.1.96
   4alpha-hydroxytetrahydrobiopterin <-> H2O + O2-4a-cyclic-tetrahydrobiopterin  (cytosol)
   Genes: PCBD2 or PCBD1
   Evidence: PMID 10727395, 8921004, 10727395, 10727395, 10727395

20. MAR04541, EC 4.2.1.96
   O2-4a-cyclic-tetrahydrobiopterin <-> quinonoid dihydrobiopterin  (cytosol)
   Genes: PCBD2 or PCBD1

21. MAR04543, EC 4.2.1.96
   4alpha-hydroxytetrahydrobiopterin <-> H2O + quinonoid dihydrobiopterin  (cytosol)
   Genes: PCBD2 or PCBD1
   Evidence: PMID 1988938, 1355046, 10727395

22. MAR04540, EC 4.2.1.96
   4alpha-hydroxytetrahydrobiopterin <-> H2O + O2-4a-cyclic-tetrahydrobiopterin  (nucleus)
   Genes: PCBD2 or PCBD1
   Evidence: PMID 10727395, 8921004, 10727395, 10727395, 10727395

23. MAR04542, EC 4.2.1.96
   O2-4a-cyclic-tetrahydrobiopterin <-> quinonoid dihydrobiopterin  (nucleus)
   Genes: PCBD2 or PCBD1
   Evidence: PMID 8921004

24. MAR04544, EC 4.2.1.96
   4alpha-hydroxytetrahydrobiopterin <-> H2O + quinonoid dihydrobiopterin  (nucleus)
   Genes: PCBD2 or PCBD1
   Evidence: PMID 1988938, 1355046, 10727395

25. MAR04835, EC 3.5.4.16
   2,5-diamino-6-(5-triphosphoryl-3,4-trihydroxy-2-oxopentyl)-amino-4-oxopyrimidine <-> 2,5-diaminopyrimidine nucleoside triphosphate  (cytosol)
   Genes: GCH1
   Evidence: PMID 10727395

26. MAR04836, EC 3.5.4.16
   2,5-diamino-6-(5-triphosphoryl-3,4-trihydroxy-2-oxopentyl)-amino-4-oxopyrimidine <-> 2,5-diaminopyrimidine nucleoside triphosphate  (nucleus)
   Genes: GCH1
   Evidence: PMID 10727395

27. MAR08538, EC 4.2.1.96
   4alpha-hydroxytetrahydrobiopterin -> dihydrobiopterin + H2O  (cytosol)
   Genes: PCBD2 or PCBD1

Genes: GCH1, PTS, SPR, QDPR, PCBD2, PCBD1, ALPL, ALPP, ALPG, ALPI, TPH1, TPH2